D-Amino acid metabolism - Bacillus amyloliquefaciens LL3
KEGG pathway bql00470
Organism: Bacillus amyloliquefaciens LL3 (Prokaryotes > Bacteria > Bacilli > Bacillus)
Genes are placed on KEGG's reference pathway by orthology. The organism may not use every step.
Class: Metabolism > Metabolism of other amino acids

[Reactions]
- D-Ornithine <=> 5-Amino-2-oxopentanoic acid. D-Ornithine + 2-Oxo acid <=> 5-Amino-2-oxopentanoic acid + D-Amino acid (R02459, EC 2.6.1.21). Catalysed by D-alanine transaminase: LL3_01047.
- D-Arginine <=> 5-Guanidino-2-oxopentanoate. D-Arginine + 2-Oxo acid <=> 5-Guanidino-2-oxopentanoate + D-Amino acid (R02924, EC 2.6.1.21). Catalysed by D-alanine transaminase: LL3_01047.
- L-Arginine <=> D-Arginine (R00567, EC 5.1.1.10). Catalysed by amino-acid racemase: racX (LL3_00490).
- L-Alanine <=> D-Alanine (R00401, EC 5.1.1.1). Catalysed by alanine racemase: alrA (LL3_00465), alrB (LL3_02615).
- D-Alanine <=> Pyruvate. D-Alanine + 2-Oxoglutarate <=> Pyruvate + D-Glutamate (R01148, EC 2.6.1.21). Catalysed by D-alanine transaminase: LL3_01047.
- D-Alanine => D-Alanyl-D-alanine. ATP + 2 D-Alanine <=> ADP + Orthophosphate + D-Alanyl-D-alanine (R01150, EC 6.3.2.4). Catalysed by D-alanine-D-alanine ligase: ddl (LL3_00455).
- D-Alanine <=> Pyruvate. D-Amino acid + Pyruvate <=> 2-Oxo acid + D-Alanine (R01344, EC 2.6.1.21). Catalysed by D-alanine transaminase: LL3_01047.
- D-Alanine => O-D-Alanyl-poly(ribitol phosphate). ATP + D-Alanine + Poly(ribitol phosphate) <=> AMP + Diphosphate + O-D-Alanyl-poly(ribitol phosphate) (R02718, EC 6.1.1.13). Catalysed by D-alanine--poly(phosphoribitol) ligase subunit 1: dltA (LL3_03999); D-alanine--poly(phosphoribitol) ligase subunit 2: dltC (LL3_04001).
- L-Glutamine <=> D-Glutamine (R00579, EC 5.1.1.10). Catalysed by amino-acid racemase: racX.
- D-Glutamine => D-Glutamate. D-Glutamine + H2O <=> D-Glutamate + Ammonia (R01579, EC 3.5.1.2). Catalysed by glutaminase: ybgJ (LL3_00229), glsB (LL3_01638); phosphoribosylformylglycinamidine synthase subunit PurQ / glutaminase: purQ (LL3_00689).
- D-Glutamate => UDP-N-acetylmuramoyl-L-alanyl-D-glutamate. ATP + UDP-N-acetylmuramoyl-L-alanine + D-Glutamate <=> ADP + Orthophosphate + UDP-N-acetylmuramoyl-L-alanyl-D-glutamate (R02783, EC 6.3.2.9). Catalysed by UDP-N-acetylmuramoylalanine--D-glutamate ligase: murD (LL3_01677).
- N-Acetyl-D-glutamate <=> N-Acetyl-L-glutamate (R13097, EC 5.1.1.25). Catalysed by L-Ala-D/L-Glu epimerase / N-acetyl-D-glutamate racemase: ykfB (LL3_01400).
- L-Glutamate <=> D-Glutamate (R00260, EC 5.1.1.3). Catalysed by glutamate racemase: racE (LL3_02926).
- L-Serine <=> D-Serine (R00589, EC 5.1.1.10). Catalysed by amino-acid racemase: racX.
- D-Serine <=> Pyruvate. D-Serine <=> Pyruvate + Ammonia (R00221, EC 4.3.1.18). Catalysed by D-serine dehydratase: dsdA (LL3_02563).
- L-Ornithine <=> D-Ornithine (R00672, EC 5.1.1.10). Catalysed by amino-acid racemase: racX.
- D-Phenylalanine <=> Phenylpyruvate. D-Phenylalanine + 2-Oxoglutarate <=> Phenylpyruvate + D-Glutamate (R01582, EC 2.6.1.21). Catalysed by D-alanine transaminase: LL3_01047.
- L-Cysteine <=> D-Cysteine (R00903, EC 5.1.1.10). Catalysed by amino-acid racemase: racX.
- LL-2,6-Diaminoheptanedioate <=> meso-2,6-Diaminoheptanedioate (R02735, EC 5.1.1.7). Catalysed by diaminopimelate epimerase: dapF (LL3_03295).
- meso-2,6-Diaminoheptanedioate => L-Lysine. meso-2,6-Diaminoheptanedioate <=> L-Lysine + CO2 (R00451, EC 4.1.1.20). Catalysed by diaminopimelate decarboxylase: lysA (LL3_02521).
- L-Lysine <=> D-Lysine (R00460, EC 5.1.1.10). Catalysed by amino-acid racemase: racX.
- D-Lysine => 6-Amino-2-oxohexanoate. D-Lysine + 2-Oxo acid <=> 6-Amino-2-oxohexanoate + D-Amino acid (R02851, EC 2.6.1.21). Catalysed by D-alanine transaminase: LL3_01047.
